Styrene degradation in Streptomyces davawensis JCM 4913
Subsystem of Path2Models BMID000000142216, a genome-scale metabolic model of Streptomyces davawensis JCM 4913. It holds 4 reactions and 4 genes.
The model assigns no subsystems; reactions are grouped by the KEGG pathway of their KEGG reaction, so a group may be only a fragment of its pathway. Arrows are two-way because the pipeline did not curate directions.

1. Homogentisate:oxygen 1,2-oxidoreductase (decyclizing) (MNXR2959_i), EC 1.13.11.5
   H(+) + 4-maleylacetoacetate ⇌ homogentisate + dioxygen  (intracellular)
   Genes: BN159_6850

2. 4-fumarylacetoacetate fumarylhydrolase (MNXR2339_i), EC 3.7.1.2
   H2O + 4-fumarylacetoacetate(2-) ⇌ H(+) + acetoacetate + fumarate(2-)  (intracellular)
   Genes: BN159_3799

3. 2-phenylacetamide amidohydrolase (MNXR706_i), EC 3.5.1.4
   H(+) + H2O + 2-phenylacetamide ⇌ H(+) + NH4(+) + phenylacetate  (intracellular)
   Genes: BN159_1325 or BN159_1462

4. R05551 (MNXR55043_i), EC 3.5.1.4, 3.5.1.49
   H2O + acrylamide ⇌ acrylate + NH4(+)  (intracellular)
   Genes: BN159_1325 or BN159_1462

Genes: BN159_6850, BN159_3799, BN159_1325, BN159_1462